One subsystem of 1252_or_mb1_mdr_rdr_dp_mb2_lib_bz_fix (JorgeAEP/JorgeEspejel_MasterThesis), a genome-scale metabolic model of an organism or community that the file does not name: 14 reactions and 2 genes.
The model file names no subsystems; reactions are grouped by the subsystem or pathway that their identifiers have in BiGG, VMH, KEGG or MetaCyc, so a group may be only a fragment of its pathway.

- 5-Amino-2-oxopentanoate <=> 1-Pyrroline-2-carboxylate + H2O + H+ in the cytosol. 1 Pyrroline 2 carboxylate cyclation, spontaneous (no gene).
- L alaninylhistidine + H2O => L-Alanine + L-Histidine in the cytosol. Aminopeptidase  Ala His, encoded by JKJOLH_00387 or JKJOLH_02144.
- L alaninylleucine + H2O => L-Alanine + L-Leucine in the cytosol. Aminopeptidase  Ala Leu, encoded by JKJOLH_00387 or JKJOLH_02144.
- H2O + Leucylleucine <=> 2 L-Leucine in the cytosol. Hydrolysis of Leucylleucine in the small intestine for cellular uptake (EC 3.4.13), encoded by JKJOLH_00387 or JKJOLH_02144.
- L alaninylthreonine + H2O => L-Alanine + L-Threonine in the cytosol. Aminopeptidase  Ala Thr, encoded by JKJOLH_00387 or JKJOLH_02144.
- L alaninyltryptophan + H2O => L-Alanine + L-Tryptophan in the cytosol. Aminopeptidase  Ala Trp, encoded by JKJOLH_00387 or JKJOLH_02144.
- L glycinylglutamine + H2O => L-Glutamine + Glycine in the cytosol. Aminopeptidase  Gly Gln, encoded by JKJOLH_00387 or JKJOLH_02144.
- L glycinylglutamate + H2O => L-Glutamate + Glycine in the cytosol. Aminopeptidase  Gly Glu, encoded by JKJOLH_00387 or JKJOLH_02144.
- L Glycinylmethionine + H2O => Glycine + L-Methionine in the cytosol. Aminopeptidase  Gly Met, encoded by JKJOLH_00387 or JKJOLH_02144.
- L glycinylserine + H2O => Glycine + L-Serine in the cytosol. Aminopeptidase  Gly Ser, encoded by JKJOLH_00387 or JKJOLH_02144.
- H2O + L histidinylglycine => Glycine + L-Histidine in the cytosol. Aminopeptidase  His Gly, encoded by JKJOLH_00387 or JKJOLH_02144.
- H2O + L histidinylhistidine => 2 L-Histidine in the cytosol. Aminopeptidase  His His, encoded by JKJOLH_00387 or JKJOLH_02144.
- Glycylglycine + H2O => 2 Glycine in the cytosol. Hydrolysis of glycylycine for uptake, encoded by JKJOLH_00387 or JKJOLH_02144.
- Glycylphenylalanine + H2O => Glycine + L-Phenylalanine in the cytosol. Hydrolysis of glycylphenylalanine (EC 3.4.11.2), encoded by JKJOLH_00387 or JKJOLH_02144.

Subsystem: Alternate Carbon and Nitrogen source, Dipeptide Metabolism